MetaCyc:phylloquinol biosynthesis in an organism or community that the file does not name
Subsystem of Model Exported from COBRA Toolbox (emilpaulitz/PCM), a genome-scale metabolic model of an organism or community that the file does not name. It holds 5 reactions and 3 genes.

reaction | equation | compartment | EC | gene rule | PMID
R12255: phytyl-diphosphate:2-carboxy-1,4-naphthoquinone phytyltransferase | [PR010401] Phytyl_diphosphate + 2-Carboxy-1,4-naphthoquinone + 0.865382 prot_Q0WUA3 => Diphosphate, Pyrophosphate + 2-Phytyl-1,4-naphthoquinone + CO2, carbon dioxide | chloroplast | 2.5.1.130 | At1g60600 | -
R11061: NADPH:demethylphylloquinone oxidoreductase | NADPH + H+, proton + 2-Phytyl-1,4-naphthoquinone + 1.78686 prot_Q8GXR9 => NADP+ + Demethylphylloquinol | chloroplast | 1.6.5.12 | At5g08740 | -
R04994: S-adenosyl-L-methionine:2-phytyl-1,4-naphthoquinol C-methyltransferase | Demethylphylloquinol + S-Adenosylmethionine + 18.3403 prot_Q3ED65 => H+, proton + Phylloquinol + Adenosylhomocysteine | chloroplast | 2.1.1.329 | At1g23360 | -
R04994_REV: S-adenosyl-L-methionine:2-phytyl-1,4-naphthoquinol C-methyltransferase (reversible) | H+, proton + Phylloquinol + Adenosylhomocysteine + 18.3403 prot_Q3ED65 => Demethylphylloquinol + S-Adenosylmethionine | chloroplast | 2.1.1.329 | At1g23360 | -
R11061_REV: NADPH:demethylphylloquinone oxidoreductase (reversible) | NADP+ + Demethylphylloquinol + 3.08091 prot_Q8GXR9 => NADPH + H+, proton + 2-Phytyl-1,4-naphthoquinone | chloroplast | 1.6.5.12 | At5g08740 | -

Genes: At1g23360, At5g08740, At1g60600